bin6.mdl (vicru93/Community-scale-metabolic-modelling-in-AD): Transport, Outer Membrane Porin
Organism: an organism or community that the file does not name
5 reactions and 4 genes.
The model file names no subsystems; reactions are grouped by the subsystem or pathway that their identifiers have in BiGG, VMH, KEGG or MetaCyc, so a group may be only a fragment of its pathway.

1. Ammonia transport via diffusion (rxn05466_c0)
   NH3 [extracellular space] <=> NH3 [cytosol]
   Genes: bin6.fa_assembly.RAST.CDS.443 and bin6.fa_assembly.RAST.CDS.443_mRNA

2. magnesium transport in/out via permease (no H+) (rxn05616_c0), EC 1.A.35.-.-
   Mg [cytosol] <=> Mg [extracellular space]
   Genes: bin6.fa_assembly.RAST.CDS.1472 and bin6.fa_assembly.RAST.CDS.1472_mRNA

3. nitrious oxide transport via diffusion (extracellular to periplasm) (rxn08966_c0)
   Nitrous oxide [cytosol] <=> Nitrous oxide [extracellular space]

4. sulfite transport via diffusion (extracellular to periplasm) (rxn09260_c0)
   Sulfite [cytosol] <=> Sulfite [extracellular space]

5. thiosulfate transport via diffusion (extracellular to periplasm) (rxn09330_c0)
   H2S2O3 [cytosol] <=> H2S2O3 [extracellular space]